Lactobacillus reuteri strain 609d (Tjmoutinho/Lactobacillus): Glycerophospholipid metabolism
Organism: Limosilactobacillus reuteri
10 reactions and 7 genes.
The model file names no subsystems; reactions are grouped by the subsystem or pathway that their identifiers have in BiGG, VMH, KEGG or MetaCyc, so a group may be only a fragment of its pathway.

1. sn-Glycero-3-phosphocholine glycerophosphohydrolase, EC 3.1.4.2, 3.1.4.46
   H2O + Glycerophosphocholine → H+ + Glycerol-3-phosphate + Choline  (cytosol)
   Genes: 1598_._319_._peg_._180

2. sn-Glycerol-3-phosphate:NADP+ 2-oxidoreductase, EC 1.1.1.94
   NADP + Glycerol-3-phosphate ⇌ NADPH + H+ + Glycerone-phosphate  (cytosol)
   Genes: 1598_._319_._peg_._1297 or 1598_._319_._peg_._1297

3. sn-Glycerol-3-phosphate:NAD+ 2-oxidoreductase, EC 1.1.1.8, 1.1.1.94
   NAD + Glycerol-3-phosphate ⇌ NADH + H+ + Glycerone-phosphate  (cytosol)
   Genes: 1598_._319_._peg_._1297 or 1598_._319_._peg_._1297

4. Acyl-CoA:glycerone-phosphate O-acyltransferase, EC 2.3.1.42
   Glycerone-phosphate + Acyl-CoA ⇌ CoA + Acylglycerone phosphate  (cytosol)
   Genes: 1598_._319_._peg_._878

5. sn-Glycero-3-phosphoethanolamine glycerophosphohydrolase, EC 3.1.4.2, 3.1.4.46
   H2O + Glycerophosphoethanolamine ⇌ H+ + Glycerol-3-phosphate + Aminoethanol  (cytosol)
   Genes: 1598_._319_._peg_._180

6. CTP:sn-glycerol-3-phosphate cytidylyltransferase, EC 2.7.7.39
   CTP + Glycerol-3-phosphate → PPi + CDPglycerol  (cytosol)

7. ethanolamine ammonia-lyase (acetaldehyde-forming), EC 4.3.1.7
   Aminoethanol ⇌ NH3 + Acetaldehyde  (cytosol)
   Genes: 1598_._319_._peg_._231

8. ATP:choline phosphotransferase, EC 2.7.1.32
   ATP + Choline ⇌ ADP + H+ + Phosphocholine  (cytosol)
   Genes: 1598_._319_._peg_._97

9. Phosphatidylcholine:sterol O-acyltransferase, EC 2.3.1.43
   Sterol + Lecithin ⇌ 2-Lysolecithin + Steryl ester  (cytosol)
   Genes: 1598_._319_._peg_._394

10. CTP:ethanolamine-phosphate cytidylyltransferase, EC 2.7.7.14
   CTP + Phosphoethanolamine ⇌ PPi + CDPethanolamine  (cytosol)
   Genes: 1598_._319_._peg_._1060